One subsystem of SRR9222242.asm1 (Gibbons-Lab/2021_microbiome_course_data), a genome-scale metabolic model of an organism or community that the file does not name: 5 reactions and 3 genes.
The model file names no subsystems; reactions are grouped by the subsystem or pathway that their identifiers have in BiGG, VMH, KEGG or MetaCyc, so a group may be only a fragment of its pathway.

1. Adenylate kinase (d form)
   DAMP + DATP <-> 2 DADP  (cytosol)
   Genes: k141_4_8

2. ADPglucose diphosphatase, EC 3.6.1.13, 3.6.1.21, 3.6.1.9
   ADPglucose + H2O -> AMP + D-Glucose 1-phosphate + 2 H+  (cytosol)
   Genes: k141_20_8

3. Adenylate kinase
   CMP + CTP <-> 2 CDP  (cytosol)
   Genes: k141_4_8

4. Adenylate kinase
   CTP + DCMP <-> CDP + DCDP  (cytosol)
   Genes: k141_4_8

5. Sulfate adenylyltransferase, EC 2.7.7.4
   ATP + H+ + Sulfate -> Adenosine 5'-phosphosulfate + Diphosphate  (cytosol)
   Genes: k141_29_1

Genes: k141_4_8, k141_20_8, k141_29_1

Subsystem: Nucleotides